One subsystem of AGORA 1.03 Lactobacillus sakei subsp. sakei 23K, a genome-scale metabolic model of Lactobacillus sakei subsp. sakei 23K: 8 reactions and 6 genes.

reaction | equation | compartment | EC | gene rule | PMID
acyl-carrier protein synthase | apoprotein + CoA -> acyl carrier protein + H+ + adenosine 3,5-bismonophosphate(4-) | cytosol | 2.7.8.7 | 314315.21.peg.1586 | -
2 dehydropantoate 2 reductase | 2-Dehydropantoate + H+ + NADPH <-> NADP+ + (R)-Pantoate | cytosol | - | 314315.21.peg.40 | -
Pantothenate Kinase | ATP + (R)-Pantothenate -> D-4-Phosphopantothenate + ADP + H+ | cytosol | 2.7.1.33 | 314315.21.peg.132 | -
Phosphopantothenate-Cysteine Ligase | D-4-Phosphopantothenate + ATP + L-cysteine -> N-((R)-4-Phosphopantothenoyl)-L-cysteine + AMP + H+ + Diphosphate | cytosol | 6.3.2, 6.3.2.5 | 314315.21.peg.669 | -
Phosphopantothenoylcysteine Decarboxylase | N-((R)-4-Phosphopantothenoyl)-L-cysteine + H+ -> CO2 + Pantetheine 4-phosphate | cytosol | 4.1.1.36 | 314315.21.peg.669 and 314315.21.peg.669 | -
Phosphopantetheine Adenylyltransferase (Ec 2.7.7.3) | ATP + H+ + Pantetheine 4-phosphate -> Dephospho-CoA + Diphosphate | cytosol | - | 314315.21.peg.1047 | -
Dephospho Coenzyme A Kinase | ATP + Dephospho-CoA -> ADP + CoA + H+ | cytosol | 2.7.1.24 | 314315.21.peg.1374 | -
(R)-4-Phosphopantothenate:L-Cysteine Ligase Ec:6.3.2.5 | D-4-Phosphopantothenate + CTP + L-cysteine -> N-((R)-4-Phosphopantothenoyl)-L-cysteine + CMP + H+ + Diphosphate | cytosol | - | 314315.21.peg.669 | -

Subsystem: CoA synthesis